One subsystem of Treponema_bryantii_NK4A124_[TrebryNK4A124_FD]-draft (thh32/MiMiC2), a genome-scale metabolic model of Treponema bryantii NK4A124: 4 reactions and 1 gene.

1. fumarate reductase, EC 1.3.5.4
   Fumarate + Menaquinol 8 -> Succinate + Menaquinone 8  (cytosol)
   Genes: scaffold00003_97860_99167

2. succinate dehydrogenase (menaquinol 7:0 proton), EC 1.3.5.4
   Fumarate [cytosol] + mql7 [extracellular space] <-> Succinate [cytosol] + Menaquinone 7 [extracellular space]
   Genes: scaffold00003_97860_99167

3. fumarate reductase, EC 1.3.5.4
   Fumarate + 2-Demethylmenaquinol 8 -> Succinate + 2-Demethylmenaquinone 8  (cytosol)
   Genes: scaffold00003_97860_99167

4. succinate dehydrogenase (methylmenaquinol 7: 0proton), EC 1.3.5.4
   Fumarate [cytosol] + methymenaquinol 7 [extracellular space] -> Succinate [cytosol] + methylmenaquinone 7 [extracellular space]
   Genes: scaffold00003_97860_99167

Subsystem: succinate to cytochrome bd oxidase electron transfer